One subsystem of 386585.154 (emmamglass/ProbioticsAndWomensHealth), a genome-scale metabolic model of Escherichia coli O157:H7 str. Sakai: 3 reactions and 6 genes.
The model file names no subsystems; reactions are grouped by the subsystem or pathway that their identifiers have in BiGG, VMH, KEGG or MetaCyc, so a group may be only a fragment of its pathway.
The model names genes by KEGG entries, such as hpaz:K756_11830. These are probably homologs, not this organism's own genes.

1. (5-Glutamyl)-peptide:amino-acid 5-glutamyltransferase, EC 2.3.2.2
   L-3-Cyanoalanine + L-Glutamate ⇌ gamma-Glutamyl-beta-cyanoalanine + H2O  (cytosol)
   Genes: hpaz:K756_11830 or ece:Z4813

2. (R)-Prunasin beta-D-glucohydrolase, EC 3.2.1.118
   H2O + (R)-Prunasin ⇌ Mandelonitrile + ALPHA-D-GLUCOSE  (cytosol)
   Genes: now:GBF35_11770 or noa:BKM31_32915 or ecs:ECs3019 or lxy:O159_27230

3. amygdalin beta-glucosidase, EC 3.2.1.117
   (R)-Prunasin + ALPHA-D-GLUCOSE ⇌ (R)-Amygdalin + H2O  (cytosol)
   Genes: now:GBF35_11770 or noa:BKM31_32915 or ecs:ECs3019 or lxy:O159_27230

Genes: hpaz:K756_11830, ece:Z4813, now:GBF35_11770, noa:BKM31_32915, ecs:ECs3019, lxy:O159_27230

Subsystem: Cyanoamino acid metabolism